panLactobacillus_crispatus (korem-lab/pymgpipe): Pyrimidine catabolism
Organism: an organism or community that the file does not name
10 reactions.

- dCMP + Water + proton => dUMP + Ammonium in the cytosol. dCMP deaminase irreversible, no gene assigned.
- dUMP + Water => Deoxyuridine + hydrogenphosphate in the cytosol. 5-Nucleotidase (dUMP) (EC 3.1.3.5, 3.1.3.89), no gene assigned.
- dUTP + Water => dUMP + proton + Diphosphate in the cytosol. DUTP Diphosphatase (EC 3.6.1.-, 3.6.1.23, 3.6.1.9), no gene assigned.
- Water + UMP => hydrogenphosphate + Uridine in the cytosol. 5-Nucleotidase (UMP) (EC 3.1.3.5), no gene assigned.
- hydrogenphosphate + Uridine <=> alpha-D-Ribose 1-phosphate + uracil in the cytosol. Pyrimidine-Nucleoside Phosphorylase (Uracil) (EC 2.4.2.2, 2.4.2.3), no gene assigned.
- dCMP + Water => Deoxycytidine + hydrogenphosphate in the cytosol. 5-Nucleotidase (dCMP) (EC 3.1.3.5, 3.1.3.89), no gene assigned.
- Deoxycytidine + Water + proton => Deoxyuridine + Ammonium in the cytosol. Deoxycytidine Deaminase (EC 3.5.4.5), no gene assigned.
- CMP + Water => Cytidine + hydrogenphosphate in the cytosol. 5-Nucleotidase (CMP) (EC 3.1.3.5, 3.1.3.91), no gene assigned.
- Cytidine + Water + proton => Ammonium + Uridine in the cytosol. Cytidine Deaminase (EC 3.5.4.5), no gene assigned.
- dTMP + Water => hydrogenphosphate + Thymidine in the cytosol. 5-Nucleotidase (dTMP) (EC 3.1.3.35, 3.1.3.5, 3.1.3.89), no gene assigned.